Lipids in Streptomyces venezuelae
Subsystem of Streptomyces venezuelae (jmcamza/biotech-strains-gems), a genome-scale metabolic model of Streptomyces venezuelae. It holds 16 reactions and 10 genes.
The model file names no subsystems; reactions are grouped by the subsystem or pathway that their identifiers have in BiGG, VMH, KEGG or MetaCyc, so a group may be only a fragment of its pathway.

1. Acetyl CoA C acyltransferase  decanoyl CoA, EC 2.3.1.16
   Acetyl-CoA + Decanoyl CoA <-> 3-Oxododecanoyl-CoA + Coenzyme A  (cytosol)
   Genes: WP_055643099.1

2. Acetyl CoA C acyltransferase  dodecanoyl CoA
   Acetyl-CoA + Dodecanoyl CoA n C120CoA <-> 3-Oxotetradecanoyl-CoA + Coenzyme A  (cytosol)
   Genes: WP_055643099.1

3. Acyl CoA dehydrogenase  2 methylbutnoyl CoA, EC 1.3.99.2
   O2 + 2 2-Methylbutanoyl-CoA -> 2 H2O + 2 Trans-2-Methylbut-2-enoyl-CoA  (cytosol)
   Genes: WP_055639538.1 or WP_055643342.1

4. Acyl CoA dehydrogenase  decanoyl CoA, EC 1.1.1, 1.3.99.3
   Nicotinamide adenine dinucleotide + Decanoyl CoA <-> Trans-Dec-2-enoyl-CoA + H+ + Nicotinamide adenine dinucleotide - reduced  (cytosol)
   Genes: WP_055644392.1 or WP_055645954.1

5. Acyl CoA dehydrogenase  dodecanoyl CoA
   Nicotinamide adenine dinucleotide + Dodecanoyl CoA n C120CoA <-> H+ + Nicotinamide adenine dinucleotide - reduced + Trans Dodec 2 enoyl CoA  (cytosol)
   Genes: WP_055644392.1 or WP_055645954.1

6. Fatty acid  CoA ligase  Iso C140
   ATP + Coenzyme A + Fatty acid (Iso-C14:0) -> AMP + Diphosphate + Iso C140 CoA  (cytosol)
   Genes: WP_055639771.1 or WP_055640674.1 or WP_055642007.1

7. 1 acylglycerol 3 phosphate O acyltransferase
   0.1 Palmitoyl-CoA (n-C16:0CoA) + 0.03 Tetradecanoyl-CoA (n-C14:0CoA) + 0.01 1 Acyl sn glycerol 3 phsophate + 0.07 Iso C170 CoA + 0.17 Anteiso C170 CoA + 0.01 Iso C140 CoA + 0.2 Iso C150 CoA + 0.34 Anteiso C150 CoA + 0.05 Iso C160 CoA + 0.03 Stearyl CoA n C180CoA <-> Coenzyme A + 0.01 1 2 diacyl sn glycerol 3 phosphate  (cytosol)

8. Phosphatidic acid phosphatase
   H2O + 0.01 1 2 diacyl sn glycerol 3 phosphate -> Phosphate + 0.01 1 2 diacylglycerol  (cytosol)

9. UDP glucosyltransferase  diglucosyl
   2 UDPglucose + 0.01 1 2 diacylglycerol -> 2 H+ + 2 UDP + 0.01 Diglucosyl 1 2 diacylglycerol  (cytosol)

10. Glycerol 3 phosphate O acyltransferase
   Glycerol 3-phosphate + 0.1 Palmitoyl-CoA (n-C16:0CoA) + 0.03 Tetradecanoyl-CoA (n-C14:0CoA) + 0.07 Iso C170 CoA + 0.17 Anteiso C170 CoA + 0.01 Iso C140 CoA + 0.2 Iso C150 CoA + 0.34 Anteiso C150 CoA + 0.05 Iso C160 CoA + 0.03 Stearyl CoA n C180CoA -> Coenzyme A + 0.01 1 Acyl sn glycerol 3 phsophate  (cytosol)

11. Fatty acid  CoA ligase  anteiso C150
   ATP + Coenzyme A + Fatty acid (Anteiso-C15:0) -> AMP + Diphosphate + Anteiso C150 CoA  (cytosol)
   Genes: WP_055639771.1 or WP_055640674.1 or WP_055642007.1

12. Fatty acid  CoA ligase  Iso C150
   ATP + Coenzyme A + Fatty acid (Iso-C15:0) -> AMP + Diphosphate + Iso C150 CoA  (cytosol)
   Genes: WP_055639771.1 or WP_055640674.1 or WP_055642007.1

13. Fatty acid  CoA ligase  Iso C160
   ATP + Coenzyme A + Fatty acid (iso-C16:0) -> AMP + Diphosphate + Iso C160 CoA  (cytosol)
   Genes: WP_055639771.1 or WP_055640674.1 or WP_055642007.1

14. Fatty acid  CoA ligase  anteiso C170
   ATP + Coenzyme A + Fatty acid (Anteiso-C17:0) -> AMP + Diphosphate + Anteiso C170 CoA  (cytosol)
   Genes: WP_055639771.1 or WP_055640674.1 or WP_055642007.1

15. Fatty acid  CoA ligase  Iso C170
   ATP + Coenzyme A + Fatty acid (Iso-C17:0) -> AMP + Diphosphate + Iso C170 CoA  (cytosol)
   Genes: WP_055639771.1 or WP_055640674.1 or WP_055642007.1

16. B-ketoacyl synthetase (n-C14:0), EC 2.3.1.41
   Acetyl-CoA + 17 H+ + 6 Malonyl-CoA + 12 Nicotinamide adenine dinucleotide phosphate - reduced -> 6 CO2 + 7 Coenzyme A + 5 H2O + 12 Nicotinamide adenine dinucleotide phosphate + Tetradecanoate (n-C14:0)  (cytosol)
   Genes: WP_055642735.1 and WP_055643742.1